139.96 (emmamglass/PATHGENN): Steroid biosynthesis
Organism: Borreliella burgdorferi
4 reactions and 1 gene.
The model file names no subsystems; reactions are grouped by the subsystem or pathway that their identifiers have in BiGG, VMH, KEGG or MetaCyc, so a group may be only a fragment of its pathway.
Gene identifiers with a prefix, such as hhy:Halhy_6584, appear to be sequence matches in KEGG and can belong to other species.

- Episterol + NADP ⇌ 5-Dehydroepisterol + NADPH + H+ in the cytosol. 5alpha-cholest-7-en-3beta-ol, NAD(P)H:oxygen 5-oxidoreductase (EC 1.14.21.6), encoded by hhy:Halhy_6584.
- Episterol ⇌ 2 H+ + 5-Dehydroepisterol in the cytosol. R07491 (EC 1.14.21.6, 1.3.3.-), encoded by hhy:Halhy_6584.
- delta7-Avenasterol ⇌ 5-Dehydroavenasterol + 2 H+ in the cytosol. rxn07317 (EC 1.14.21.6), encoded by hhy:Halhy_6584.
- Lathosterol + NADPH + O2 + H+ → Provitamin D3 + 2 H2O + NADP in the cytosol. Delta7-Sterol-C5(6)-Desaturase (EC 1.14.21.6), encoded by hhy:Halhy_6584.